One subsystem of Path2Models BMID000000141732, a genome-scale metabolic model of Pasteurella multocida (strain HN06): 1 reaction and 4 genes.
The model assigns no subsystems; reactions are grouped by the KEGG pathway of their KEGG reaction, so a group may be only a fragment of its pathway. Arrows are two-way because the pipeline did not curate directions.

- H2O + palmitoyl-CoA <-> H(+) + palmitate + CoA in the intracellular. Palmitoyl-CoA hydrolase (EC 3.1.2.2, 3.1.2.22), encoded by PMCN06_0348 or PMCN06_0600 or PMCN06_0308 or PMCN06_0766.

Subsystem: Fatty acid elongation